EMBL GEMs Streptococcus intermedius B196: Folate Metabolism
Organism: Streptococcus intermedius B196
8 reactions and 5 genes.
The model file names no subsystems; reactions are grouped by the subsystem or pathway that their identifiers have in BiGG, VMH, KEGG or MetaCyc, so a group may be only a fragment of its pathway.

1. Formate-tetrahydrofolate ligase (FTHFLi), EC 6.3.4.3
   ATP + Formate + 5,6,7,8-Tetrahydrofolate -> 10-Formyltetrahydrofolate + ADP + Phosphate  (cytosol)
   Genes: WP_041787370.1

2. Methenyltetrahydrofolate cyclohydrolase (MTHFC), EC 3.5.4.9
   H2O + 5,10-Methenyltetrahydrofolate <-> 10-Formyltetrahydrofolate + H+  (cytosol)
   Genes: WP_021002588.1 or WP_041787370.1

3. Methylenetetrahydrofolate dehydrogenase (NADP) (MTHFD), EC 1.5.1.5
   5,10-Methylenetetrahydrofolate + NADP+ <-> 5,10-Methenyltetrahydrofolate + NADPH  (cytosol)
   Genes: WP_041787370.1

4. Tetrahydrofolate aminomethyltransferase (THFAT), EC 2.1.2.10
   H2O + 5,10-Methenyltetrahydrofolate -> 5-Formyltetrahydrofolate + H+  (cytosol)
   Genes: WP_021002722.1

5. Aminomethyltransferase (FOMETRi), EC 2.1.2.10
   5-Formyltetrahydrofolate + H+ -> H2O + 5,10-Methenyltetrahydrofolate  (cytosol)
   Genes: WP_021003269.1

6. 5 formethyltetrahydrofolate cyclo ligase (FTHFCL), EC 6.3.3.2
   5-Formyltetrahydrofolate + ATP -> ADP + 5,10-Methenyltetrahydrofolate + Phosphate  (cytosol)
   Genes: WP_021003269.1

7. Dihydrofolate reductase (DHFOR2)
   7,8-Dihydrofolate + NADP+ <-> NADPH + Folate  (cytosol)
   Genes: WP_020998712.1

8. Folate reductase (FOLR2), EC 1.5.1.3
   NADPH + Folate -> 7,8-Dihydrofolate + NADP+  (cytosol)
   Genes: WP_020998712.1

Genes: WP_020998712.1, WP_021003269.1, WP_041787370.1, WP_021002588.1, WP_021002722.1